Metabolic pathways - Chlamydia trachomatis A2497 (part 3 of 3)
KEGG pathway cra01100
Organism: Chlamydia trachomatis A2497 (Prokaryotes > Bacteria > Chlamydiota > Chlamydia)
The steps and any description are KEGG's general ones. This genome's genes are matched to them by orthology.

Further reactions:
  Indoleglycerol phosphate <=> L-Tryptophan. L-Serine + Indoleglycerol phosphate <=> L-Tryptophan + D-Glyceraldehyde 3-phosphate + H2O (R02722, EC 4.2.1.20). Catalysed by tryptophan synthase alpha chain: CTO_0186; tryptophan synthase beta chain: CTO_0184.
  (2R)-3-Sulfolactate <=> 3-Sulfopyruvate. (2R)-3-Sulfolactate + NAD+ <=> 3-Sulfopyruvate + NADH + H+ (R07136, EC 1.1.1.37). Catalysed by malate dehydrogenase: CTO_0410.
  L-Tyrosine <=> 3-(4-Hydroxyphenyl)pyruvate. L-Tyrosine + 2-Oxoglutarate <=> 3-(4-Hydroxyphenyl)pyruvate + L-Glutamate (R00734, EC 2.6.1.1). Catalysed by aspartate aminotransferase: CTO_0692.
  Dephospho-CoA <=> CoA. ATP + Dephospho-CoA <=> ADP + CoA (R00130, EC 2.7.1.24). Catalysed by dephospho-CoA kinase: CTO_0539.
  N-Acetyl-alpha-D-galactosamine 1-phosphate <=> UDP-N-acetyl-D-galactosamine. UTP + N-Acetyl-alpha-D-galactosamine 1-phosphate <=> Diphosphate + UDP-N-acetyl-D-galactosamine (R10183, EC 2.7.7.83). Catalysed by UDP-N-acetylglucosamine/UDP-N-acetylgalactosamine diphosphorylase: CTO_0777.
  L-Arginine <=> Agmatine. L-Arginine <=> Agmatine + CO2 (R00566, EC 4.1.1.19). Catalysed by arginine decarboxylase: CTO_0405.
  Sulfite <=> Hydrogen sulfide. Hydrogen sulfide + 3 NADP+ + 3 H2O <=> Sulfite + 3 NADPH + 3 H+ (R00858, EC 1.8.1.2). Catalysed by sulfite reductase (NADPH) flavoprotein alpha-component: CTO_0475.
  Dihydrolipoylprotein <=> Lipoylprotein. Dihydrolipoylprotein + NAD+ <=> Lipoylprotein + NADH + H+ (R03815, EC 1.8.1.4). Catalysed by dihydrolipoyl dehydrogenase: CTO_0607.
  Phenylpyruvate <=> L-Phenylalanine. L-Phenylalanine + 2-Oxoglutarate <=> Phenylpyruvate + L-Glutamate (R00694, EC 2.6.1.1). Catalysed by aspartate aminotransferase: CTO_0692.
  Starch <=> D-Glucose 1-phosphate. Starch + Orthophosphate <=> Amylose + D-Glucose 1-phosphate (R02111, EC 2.4.1.1). Catalysed by glycogen phosphorylase: CTO_0270; 4-alpha-glucanotransferase: CTO_0092.
  2-Oxoadipate <=> Glutaryl-CoA. 2-Oxoadipate + CoA + NAD+ <=> Glutaryl-CoA + CO2 + NADH + H+ (R01933, EC 1.2.1.-). Catalysed by dihydrolipoyl dehydrogenase: CTO_0607; 2-oxoglutarate dehydrogenase E2 component (dihydrolipoamide succinyltransferase): CTO_0059, CTO_0435.
  Malonyl-[acyl-carrier protein] + Hexadecanoyl-[acp] <=> 3-Oxostearoyl-[acp]. Hexadecanoyl-[acp] + Malonyl-[acyl-carrier protein] <=> 3-Oxostearoyl-[acp] + Acyl-carrier protein + CO2 (R07762, EC 2.3.1.179). Catalysed by 3-oxoacyl-[acyl-carrier-protein] synthase II: CTO_0840.
  3-Oxostearoyl-[acp] <=> (3R)-3-Hydroxyoctadecanoyl-[acyl-carrier protein]. 3-Oxostearoyl-[acp] + NADPH + H+ <=> (3R)-3-Hydroxyoctadecanoyl-[acyl-carrier protein] + NADP+ (R07763, EC 1.1.1.100). Catalysed by 3-oxoacyl-[acyl-carrier protein] reductase: CTO_0259.
  (3R)-3-Hydroxyoctadecanoyl-[acyl-carrier protein] <=> (2E)-Octadecenoyl-[acp]. (3R)-3-Hydroxyoctadecanoyl-[acyl-carrier protein] <=> (2E)-Octadecenoyl-[acp] + H2O (R07764, EC 2.3.1.-, 4.2.1.-). Catalysed by 3-hydroxyacyl-[acyl-carrier-protein] dehydratase: CTO_0581.
  (2E)-Octadecenoyl-[acp] <=> Octadecanoyl-[acyl-carrier protein]. (2E)-Octadecenoyl-[acp] + NADH + H+ <=> Octadecanoyl-[acyl-carrier protein] + NAD+ (R07765, EC 1.3.1.9). Catalysed by enoyl-[acyl-carrier protein] reductase I: CTO_0110.
  Octanoic acid <=> [Lipoyl-carrier protein E2]-N6-octanoyl-L-lysine. ATP + Octanoic acid + Lipoyl-carrier protein E2 <=> [Lipoyl-carrier protein E2]-N6-octanoyl-L-lysine + AMP + Diphosphate (R12429, EC 6.3.1.20). Catalysed by lipoate---protein ligase: CTO_0307, CTO_0547.
  CoA <=> Acyl-carrier protein. CoA + Apo-[acyl-carrier protein] <=> Adenosine 3',5'-bisphosphate + Acyl-carrier protein (R01625, EC 2.7.8.7). Catalysed by holo-[acyl-carrier protein] synthase: CTO_0106.
  (4R)-4-Hydroxy-2-oxoglutarate <=> L-erythro-4-Hydroxyglutamate. L-erythro-4-Hydroxyglutamate + 2-Oxoglutarate <=> (4R)-4-Hydroxy-2-oxoglutarate + L-Glutamate (R05052, EC 2.6.1.1). Catalysed by aspartate aminotransferase: CTO_0692.
  alpha-D-Ribose 1,2-cyclic phosphate 5-phosphate <=> D-Ribose 1,5-bisphosphate. alpha-D-Ribose 1,2-cyclic phosphate 5-phosphate + H2O <=> D-Ribose 1,5-bisphosphate (R10205, EC 3.1.4.55). Catalysed by phosphoribosyl 1,2-cyclic phosphate phosphodiesterase: CTO_0414.
  Pyruvate <=> Acetyl-CoA. Pyruvate + CoA + NAD+ <=> Acetyl-CoA + CO2 + NADH + H+ (R00209, EC 1.2.1.104). Catalysed by pyruvate dehydrogenase E1 component subunit alpha: CTO_0267; pyruvate dehydrogenase E1 component subunit beta: CTO_0268; dihydrolipoyl dehydrogenase: CTO_0607; pyruvate dehydrogenase E2 component (dihydrolipoyllysine-residue acetyltransferase): CTO_0269.
  L-Cysteate <=> 3-Sulfopyruvate. L-Cysteate + 2-Oxoglutarate <=> 3-Sulfopyruvate + L-Glutamate (R02433, EC 2.6.1.1). Catalysed by aspartate aminotransferase: CTO_0692.
  D-Alanine <=> D-Alanyl-D-alanine. ATP + 2 D-Alanine <=> ADP + Orthophosphate + D-Alanyl-D-alanine (R01150, EC 6.3.2.4). Catalysed by D-alanine-D-alanine ligase: CTO_0832.
  3-Sulfinylpyruvate <=> 3-Sulfino-L-alanine. 3-Sulfino-L-alanine + 2-Oxoglutarate <=> 3-Sulfinylpyruvate + L-Glutamate (R02619, EC 2.6.1.1). Catalysed by aspartate aminotransferase: CTO_0692.
  L-Cysteine + [Enzyme]-cysteine <=> [Enzyme]-S-sulfanylcysteine. [Enzyme]-cysteine + L-Cysteine <=> [Enzyme]-S-sulfanylcysteine + L-Alanine (R07460, EC 2.8.1.7). Catalysed by cysteine desulfurase: CTO_0280, CTO_0783.
  Mercaptopyruvate <=> L-Cysteine. L-Cysteine + 2-Oxoglutarate <=> Mercaptopyruvate + Glutamate (R00896, EC 2.6.1.1). Catalysed by aspartate aminotransferase: CTO_0692.
  Phosphoenolpyruvate <=> Pyruvate. Nucleoside triphosphate + Pyruvate <=> NDP + Phosphoenolpyruvate (R02320, EC 2.7.1.40). Catalysed by pyruvate kinase: CTO_0360.
  2-Oxoglutarate <=> Succinyl-CoA. 2-Oxoglutarate + CoA + NAD+ <=> Succinyl-CoA + CO2 + NADH + H+ (R08549, EC 1.2.1.105). Catalysed by 2-oxoglutarate dehydrogenase E1 component: CTO_0058; dihydrolipoyl dehydrogenase: CTO_0607; 2-oxoglutarate dehydrogenase E2 component (dihydrolipoamide succinyltransferase): CTO_0059, CTO_0435.
  Itaconate <=> Itaconyl-CoA. ATP + Itaconate + CoA <=> ADP + Orthophosphate + Itaconyl-CoA (R02404, EC 6.2.1.5). Catalysed by succinyl-CoA synthetase alpha subunit: CTO_0896; succinyl-CoA synthetase beta subunit: CTO_0895.
  D-Fructose 6-phosphate <=> D-Fructose 1,6-bisphosphate. Diphosphate + D-Fructose 6-phosphate <=> Orthophosphate + D-Fructose 1,6-bisphosphate (R00764, EC 2.7.1.90). Catalysed by diphosphate-dependent phosphofructokinase: CTO_0225.
  GDP <=> GTP. GTP + Pyruvate <=> GDP + Phosphoenolpyruvate (R00430, EC 2.7.1.40). Catalysed by pyruvate kinase: CTO_0360.
  Xanthosine 5'-phosphate <=> Xanthosine. Xanthosine 5'-phosphate + H2O <=> Xanthosine + Orthophosphate (R02719, EC 3.1.3.5). Catalysed by 5'/3'-nucleotidase: CTO_0238.
  dGTP <=> dGMP. dGTP + H2O <=> dGMP + Diphosphate (R01855, EC 3.6.1.-). Catalysed by XTP/dITP diphosphohydrolase: CTO_0658.
  Deoxyguanosine <=> dGMP. dGMP + H2O <=> Deoxyguanosine + Orthophosphate (R01968, EC 3.1.3.5). Catalysed by 5'/3'-nucleotidase: CTO_0238.
  Dihydrofolate <=> Folate. Dihydrofolate + NAD+ <=> Folate + NADH + H+ (R02235, EC 1.5.1.3). Catalysed by dihydrofolate reductase: CTO_0665.
  Folate <=> Tetrahydrofolate. Tetrahydrofolate + 2 NAD+ <=> Folate + 2 NADH + 2 H+ (R00937, EC 1.5.1.3). Catalysed by dihydrofolate reductase: CTO_0665.
  Folinic acid <=> 5,10-Methenyltetrahydrofolate. ATP + Folinic acid + H+ <=> ADP + Orthophosphate + 5,10-Methenyltetrahydrofolate (R02301, EC 6.3.3.2). Catalysed by 5-formyltetrahydrofolate cyclo-ligase: CTO_0704.
  Tetrahydrofolate <=> 10-Formyltetrahydrofolate. L-Methionyl-tRNA + 10-Formyltetrahydrofolate <=> Tetrahydrofolate + N-Formylmethionyl-tRNA (R03940, EC 2.1.2.9). Catalysed by methionyl-tRNA formyltransferase: CTO_0579.
  Folate <=> Tetrahydrofolate. Tetrahydrofolate + 2 NADP+ <=> Folate + 2 NADPH + 2 H+ (R00940, EC 1.5.1.3). Catalysed by dihydrofolate reductase: CTO_0665.
  Dihydrofolate <=> Folate. Dihydrofolate + NADP+ <=> Folate + NADPH + H+ (R02236, EC 1.5.1.3). Catalysed by dihydrofolate reductase: CTO_0665.
  AMP <=> Adenine. AMP + H2O <=> Adenine + D-Ribose 5-phosphate (R00182, EC 3.2.2.4). Catalysed by AMP nucleosidase: CTO_0820.
  Adenosine <=> Adenine. Adenosine + Orthophosphate <=> Adenine + alpha-D-Ribose 1-phosphate (R01561, EC 2.4.2.1). Catalysed by purine-nucleoside/S-methyl-5'-thioadenosine phosphorylase / adenosine deaminase: CTO_0060.
  dATP <=> dADP. dATP + Pyruvate <=> dADP + Phosphoenolpyruvate (R01138, EC 2.7.1.40). Catalysed by pyruvate kinase: CTO_0360.
  dADP <=> dAMP. ATP + dAMP <=> ADP + dADP (R01547, EC 2.7.4.3). Catalysed by adenylate kinase: CTO_0135.
  dAMP <=> Deoxyadenosine. dAMP + H2O <=> Deoxyadenosine + Orthophosphate (R02088, EC 3.1.3.5). Catalysed by 5'/3'-nucleotidase: CTO_0238.
  Dimethylallyl diphosphate <=> tRNA containing 6-isopentenyladenosine. Dimethylallyl diphosphate + tRNA adenine <=> Diphosphate + tRNA containing 6-isopentenyladenosine (R01122, EC 2.5.1.75). Catalysed by tRNA dimethylallyltransferase: CTO_0836.
  3-Methyl-2-oxobutanoic acid <=> [Dihydrolipoyllysine-residue (2-methylpropanoyl)transferase] S-(2-methylpropanoyl)dihydrolipoyllysine. 3-Methyl-2-oxobutanoic acid + Enzyme N6-(lipoyl)lysine <=> [Dihydrolipoyllysine-residue (2-methylpropanoyl)transferase] S-(2-methylpropanoyl)dihydrolipoyllysine + CO2 (R01701, EC 1.2.4.4). Catalysed by 2-oxoisovalerate dehydrogenase E1 component: CTO_0369.
  2-Oxobutanoate <=> 2-(alpha-Hydroxypropyl)thiamine diphosphate. 2-Oxobutanoate + Thiamin diphosphate <=> 2-(alpha-Hydroxypropyl)thiamine diphosphate + CO2 (R10996, EC 1.2.4.4). Catalysed by 2-oxoisovalerate dehydrogenase E1 component: CTO_0369.
  2-(alpha-Hydroxypropyl)thiamine diphosphate <=> Enzyme N6-(S-propyldihydrolipoyl)lysine. 2-(alpha-Hydroxypropyl)thiamine diphosphate + Enzyme N6-(lipoyl)lysine <=> Enzyme N6-(S-propyldihydrolipoyl)lysine + Thiamin diphosphate (R10997, EC 1.2.4.4). Catalysed by 2-oxoisovalerate dehydrogenase E1 component: CTO_0369.
  (S)-3-Methyl-2-oxopentanoic acid <=> [Dihydrolipoyllysine-residue (2-methylpropanoyl)transferase] S-(2-methylbutanoyl)dihydrolipoyllysine. (S)-3-Methyl-2-oxopentanoic acid + Enzyme N6-(lipoyl)lysine <=> [Dihydrolipoyllysine-residue (2-methylpropanoyl)transferase] S-(2-methylbutanoyl)dihydrolipoyllysine + CO2 (R04225, EC 1.2.4.4). Catalysed by 2-oxoisovalerate dehydrogenase E1 component: CTO_0369.
  D-Fructose 1-phosphate <=> Glycerone phosphate. D-Fructose 1-phosphate <=> Glycerone phosphate + D-Glyceraldehyde (R02568, EC 4.1.2.13). Catalysed by fructose-bisphosphate aldolase, class I: CTO_0235.
  CTP <=> CMP. CTP + H2O <=> CMP + Diphosphate (R00515, EC 3.6.1.-). Catalysed by nucleoside triphosphate pyrophosphatase: CTO_0378.
  CMP <=> Cytidine. CMP + H2O <=> Cytidine + Orthophosphate (R00511, EC 3.1.3.5). Catalysed by 5'/3'-nucleotidase: CTO_0238.
  CDP <=> CMP. ATP + CMP <=> ADP + CDP (R00512, EC 2.7.4.25). Catalysed by CMP/dCMP kinase: CTO_0494.
  dCTP <=> dUTP. dCTP + H2O <=> dUTP + Ammonia (R02325, EC 3.5.4.13). Catalysed by dCTP deaminase: CTO_0042.
  dUDP <=> dUMP. ATP + dUMP <=> ADP + dUDP (R02098, EC 2.7.4.9). Catalysed by dTMP kinase: CTO_0206.
  L-Serine <=> 5,10-Methylenetetrahydromethanopterin. L-Serine + 5,6,7,8-Tetrahydromethanopterin <=> 5,10-Methylenetetrahydromethanopterin + Glycine + H2O (R09099, EC 2.1.2.1). Catalysed by glycine hydroxymethyltransferase: CTO_0472.
  Uroporphyrinogen I <=> Coproporphyrinogen I. Uroporphyrinogen I <=> Coproporphyrinogen I + 4 CO2 (R04972, EC 4.1.1.37). Catalysed by uroporphyrinogen decarboxylase: CTO_0813.
  UMP <=> UTP. UTP + H2O <=> UMP + Diphosphate (R00662, EC 3.6.1.-). Catalysed by nucleoside triphosphate pyrophosphatase: CTO_0378.
  UMP <=> Uridine. UMP + H2O <=> Uridine + Orthophosphate (R00963, EC 3.1.3.5). Catalysed by 5'/3'-nucleotidase: CTO_0238.
  Thiamin diphosphate <=> Thiamin triphosphate. Thiamin diphosphate + ADP <=> Thiamin triphosphate + AMP (R11319, EC 2.7.4.3). Catalysed by adenylate kinase: CTO_0135.
  2-Polyprenyl-6-methoxy-1,4-benzoquinone <=> 2-Polyprenyl-3-methyl-6-methoxy-1,4-benzoquinone. 2-Polyprenyl-6-methoxy-1,4-benzoquinone + S-Adenosyl-L-methionine <=> 2-Polyprenyl-3-methyl-6-methoxy-1,4-benzoquinone + S-Adenosyl-L-homocysteine (R08774). Catalysed by demethylmenaquinone methyltransferase / 2-methoxy-6-polyprenyl-1,4-benzoquinol methylase: CTO_0468.
  Links Ubiquinol and Ubiquinone. 2 Ubiquinol + Oxygen + 4 H+ <=> 2 Ubiquinone + 2 H2O + 4 H+ (R11325, EC 7.1.1.7). Catalysed by cytochrome bd ubiquinol oxidase subunit I: CTO_0015; cytochrome bd ubiquinol oxidase subunit II: CTO_0078.
  meso-2,6-Diaminoheptanedioate <=> UDP-N-acetylmuramoyl-L-alanyl-gamma-D-glutamyl-meso-2,6-diaminopimelate. ATP + UDP-N-acetylmuramoyl-L-alanyl-D-glutamate + meso-2,6-Diaminoheptanedioate <=> ADP + Orthophosphate + UDP-N-acetylmuramoyl-L-alanyl-gamma-D-glutamyl-meso-2,6-diaminopimelate (R02788, EC 6.3.2.13). Catalysed by UDP-N-acetylmuramoyl-L-alanyl-D-glutamate--2,6-diaminopimelate ligase: CTO_0291.
  UDP-N-acetylmuramoyl-L-alanyl-gamma-D-glutamyl-meso-2,6-diaminopimelate <=> UDP-N-acetylmuramoyl-L-alanyl-D-glutamyl-6-carboxy-L-lysyl-D-alanyl-D-alanine. ATP + UDP-N-acetylmuramoyl-L-alanyl-gamma-D-glutamyl-meso-2,6-diaminopimelate + D-Alanyl-D-alanine <=> ADP + Orthophosphate + UDP-N-acetylmuramoyl-L-alanyl-D-glutamyl-6-carboxy-L-lysyl-D-alanyl-D-alanine (R04617, EC 6.3.2.10). Catalysed by UDP-N-acetylmuramoyl-tripeptide--D-alanyl-D-alanine ligase: CTO_0826.
  UDP-N-acetylmuramoyl-L-alanyl-D-glutamyl-6-carboxy-L-lysyl-D-alanyl-D-alanine <=> Undecaprenyl-diphospho-N-acetylmuramoyl-L-alanyl-D-glutamyl-meso-2,6-diaminopimeloyl-D-alanyl-D-alanine. UDP-N-acetylmuramoyl-L-alanyl-D-glutamyl-6-carboxy-L-lysyl-D-alanyl-D-alanine + di-trans,poly-cis-Undecaprenyl phosphate <=> UMP + Undecaprenyl-diphospho-N-acetylmuramoyl-L-alanyl-D-glutamyl-meso-2,6-diaminopimeloyl-D-alanyl-D-alanine (R05630, EC 2.7.8.13). Catalysed by phospho-N-acetylmuramoyl-pentapeptide-transferase: CTO_0827.
  Undecaprenyl-diphospho-N-acetylmuramoyl-L-alanyl-D-glutamyl-meso-2,6-diaminopimeloyl-D-alanyl-D-alanine <=> Undecaprenyl-diphospho-N-acetylmuramoyl-(N-acetylglucosamine)-L-alanyl-D-glutamyl-meso-2,6-diaminopimeloyl-D-alanyl-D-alanine. Undecaprenyl-diphospho-N-acetylmuramoyl-L-alanyl-D-glutamyl-meso-2,6-diaminopimeloyl-D-alanyl-D-alanine + UDP-N-acetyl-alpha-D-glucosamine <=> Undecaprenyl-diphospho-N-acetylmuramoyl-(N-acetylglucosamine)-L-alanyl-D-glutamyl-meso-2,6-diaminopimeloyl-D-alanyl-D-alanine + UDP (R05032, EC 2.4.1.227). Catalysed by UDP-N-acetylglucosamine--N-acetylmuramyl-(pentapeptide) pyrophosphoryl-undecaprenol N-acetylglucosamine transferase: CTO_0831.
  Nicotinate D-ribonucleotide <=> Nicotinate D-ribonucleoside. Nicotinate D-ribonucleotide + H2O <=> Nicotinate D-ribonucleoside + Orthophosphate (R03346, EC 3.1.3.5). Catalysed by 5'/3'-nucleotidase: CTO_0238.
  dGDP <=> dGTP. dGTP + Pyruvate <=> dGDP + Phosphoenolpyruvate (R01858, EC 2.7.1.40). Catalysed by pyruvate kinase: CTO_0360.
  dGDP <=> dGMP. ATP + dGMP <=> ADP + dGDP (R02090, EC 2.7.4.8). Catalysed by guanylate kinase: CTO_0032.
  dCDP <=> dCMP. ATP + dCMP <=> ADP + dCDP (R01665, EC 2.7.4.25). Catalysed by CMP/dCMP kinase: CTO_0494.
  Links Enzyme N6-(lipoyl)lysine + 4-Methyl-2-oxopentanoate and [Dihydrolipoyllysine-residue (2-methylpropanoyl)transferase] S-(3-methylbutanoyl)dihydrolipoyllysine. 4-Methyl-2-oxopentanoate + Enzyme N6-(lipoyl)lysine <=> [Dihydrolipoyllysine-residue (2-methylpropanoyl)transferase] S-(3-methylbutanoyl)dihydrolipoyllysine + CO2 (R01702, EC 1.2.4.4). Catalysed by 2-oxoisovalerate dehydrogenase E1 component: CTO_0369.
  Indole <=> L-Tryptophan. L-Serine + Indole <=> L-Tryptophan + H2O (R00674, EC 4.2.1.20). Catalysed by tryptophan synthase alpha chain: CTO_0186; tryptophan synthase beta chain: CTO_0184.
  dTTP <=> dTMP. dTTP + H2O <=> dTMP + Diphosphate (R11323, EC 3.6.1.-). Catalysed by nucleoside triphosphate pyrophosphatase: CTO_0378.
  Thymidine <=> dTMP. dTMP + H2O <=> Thymidine + Orthophosphate (R01569, EC 3.1.3.5). Catalysed by 5'/3'-nucleotidase: CTO_0238.
  Biotin <=> Biotinyl-5'-AMP. ATP + Biotin <=> Diphosphate + Biotinyl-5'-AMP (R01074, EC 6.3.4.15). Catalysed by BirA family transcriptional regulator, biotin operon repressor / biotin---[acetyl-CoA-carboxylase] ligase: CTO_0787.
  Biotinyl-5'-AMP <=> Holo-[carboxylase]. Biotinyl-5'-AMP + Apo-[carboxylase] <=> AMP + Holo-[carboxylase] (R05145, EC 6.3.4.15). Catalysed by BirA family transcriptional regulator, biotin operon repressor / biotin---[acetyl-CoA-carboxylase] ligase: CTO_0787.
  Maltose <=> D-Glucose. Amylose + n D-Glucose <=> n Maltose (R05196, EC 2.4.1.25). Catalysed by 4-alpha-glucanotransferase: CTO_0092.
  Tetrahydrobiopterin <=> 7,8-Dihydrobiopterin. Tetrahydrobiopterin + NADP+ <=> 7,8-Dihydrobiopterin + NADPH + H+ (R11765, EC 1.5.1.3). Catalysed by dihydrofolate reductase: CTO_0665.
  Reduced FMN <=> Prenylated FMNH2. Dimethylallyl phosphate + Reduced FMN <=> Prenylated FMNH2 + Orthophosphate (R11225, EC 2.5.1.129). Catalysed by flavin prenyltransferase: CTO_0240.
  D-Tagatose 6-phosphate <=> D-Tagatose 1,6-bisphosphate. D-Tagatose 6-phosphate + ATP <=> D-Tagatose 1,6-bisphosphate + ADP (R03236, EC 2.7.1.11). Catalysed by 6-phosphofructokinase 1: CTO_0223.
  D-Tagatose 6-phosphate <=> D-Tagatose 1,6-bisphosphate. CTP + D-Tagatose 6-phosphate <=> CDP + D-Tagatose 1,6-bisphosphate (R03237, EC 2.7.1.11). Catalysed by 6-phosphofructokinase 1: CTO_0223.
  D-Tagatose 6-phosphate <=> D-Tagatose 1,6-bisphosphate. UTP + D-Tagatose 6-phosphate <=> UDP + D-Tagatose 1,6-bisphosphate (R03238, EC 2.7.1.11). Catalysed by 6-phosphofructokinase 1: CTO_0223.
  D-Tagatose 6-phosphate <=> D-Tagatose 1,6-bisphosphate. ITP + D-Tagatose 6-phosphate <=> IDP + D-Tagatose 1,6-bisphosphate (R03239, EC 2.7.1.11). Catalysed by 6-phosphofructokinase 1: CTO_0223.
  3'-Phosphoadenylyl sulfate <=> Adenylyl sulfate. 3'-Phosphoadenylyl sulfate + H2O <=> Adenylyl sulfate + Orthophosphate (R00508, EC 3.1.3.7). Catalysed by 3'(2'), 5'-bisphosphate nucleotidase: CTO_0844.
  sn-Glycerol 3-phosphate <=> Glycerone phosphate. sn-Glycerol 3-phosphate + NAD+ <=> Glycerone phosphate + NADH + H+ (R00842, EC 1.1.1.94). Catalysed by glycerol-3-phosphate dehydrogenase (NAD(P)+): CTO_0776.
  sn-Glycerol 3-phosphate <=> Glycerone phosphate. sn-Glycerol 3-phosphate + NADP+ <=> Glycerone phosphate + NADPH + H+ (R00844, EC 1.1.1.94). Catalysed by glycerol-3-phosphate dehydrogenase (NAD(P)+): CTO_0776.
  CDP-diacylglycerol <=> Phosphatidylglycerophosphate. CDP-diacylglycerol + sn-Glycerol 3-phosphate <=> CMP + Phosphatidylglycerophosphate (R01801, EC 2.7.8.5). Catalysed by CDP-diacylglycerol---glycerol-3-phosphate 3-phosphatidyltransferase: CTO_0543, CTO_0868.
  D-Glucose 6-phosphate <=> D-Fructose 6-phosphate (R00771, EC 5.3.1.9). Catalysed by glucose-6-phosphate isomerase: CTO_0412.
  Cys-Gly <=> Glycine + L-Cysteine. Cys-Gly + H2O <=> L-Cysteine + Glycine (R00899, EC 3.4.11.1). Catalysed by leucyl aminopeptidase: CTO_0049.
  R-S-Cysteinylglycine <=> S-Substituted L-cysteine. R-S-Cysteinylglycine + H2O <=> S-Substituted L-cysteine + Glycine (R04951, EC 3.4.11.1). Catalysed by leucyl aminopeptidase: CTO_0049.
  ITP <=> IMP. ITP + H2O <=> IMP + Diphosphate (R00720, EC 3.6.1.66). Catalysed by XTP/dITP diphosphohydrolase: CTO_0658.
  ITP <=> IDP. ATP + IDP <=> ADP + ITP (R00722, EC 2.7.4.6). Catalysed by nucleoside-diphosphate kinase: CTO_0548.
  Acyl-[acyl-carrier protein] <=> trans-2,3-Dehydroacyl-[acyl-carrier protein]. Acyl-[acyl-carrier protein] + NADP+ <=> trans-2,3-Dehydroacyl-[acyl-carrier protein] + NADPH + H+ (R01404, EC 1.3.1.10). Catalysed by enoyl-[acyl-carrier protein] reductase I: CTO_0110.
  Deoxycytidine <=> dCMP. dCMP + H2O <=> Deoxycytidine + Orthophosphate (R01664, EC 3.1.3.5). Catalysed by 5'/3'-nucleotidase: CTO_0238.
  Nicotinamide-beta-riboside <=> Nicotinamide D-ribonucleotide. Nicotinamide D-ribonucleotide + H2O <=> Nicotinamide-beta-riboside + Orthophosphate (R02323, EC 3.1.3.5). Catalysed by 5'/3'-nucleotidase: CTO_0238.
  Deoxyuridine <=> dUMP. dUMP + H2O <=> Deoxyuridine + Orthophosphate (R02102, EC 3.1.3.5). Catalysed by 5'/3'-nucleotidase: CTO_0238.
  beta-D-Fructose 6-phosphate <=> alpha-D-Glucose 6-phosphate. alpha-D-Glucose 6-phosphate <=> beta-D-Fructose 6-phosphate (R02740, EC 5.3.1.9). Catalysed by glucose-6-phosphate isomerase: CTO_0412.
  3-Oxoacyl-[acyl-carrier protein] <=> (3R)-3-Hydroxyacyl-[acyl-carrier protein]. (3R)-3-Hydroxyacyl-[acyl-carrier protein] + NADP+ <=> 3-Oxoacyl-[acyl-carrier protein] + NADPH + H+ (R02767, EC 1.1.1.100). Catalysed by 3-oxoacyl-[acyl-carrier protein] reductase: CTO_0259.
  (3R)-3-Hydroxyacyl-[acyl-carrier protein] <=> trans-2,3-Dehydroacyl-[acyl-carrier protein]. (3R)-3-Hydroxyacyl-[acyl-carrier protein] <=> trans-2,3-Dehydroacyl-[acyl-carrier protein] + H2O (R10208, EC 4.2.1.59). Catalysed by 3-hydroxyacyl-[acyl-carrier-protein] dehydratase: CTO_0581.
  UDP-N-acetylmuramoyl-L-alanine <=> UDP-N-acetylmuramoyl-L-alanyl-D-glutamate. ATP + UDP-N-acetylmuramoyl-L-alanine + D-Glutamate <=> ADP + Orthophosphate + UDP-N-acetylmuramoyl-L-alanyl-D-glutamate (R02783, EC 6.3.2.9). Catalysed by UDP-N-acetylmuramoylalanine--D-glutamate ligase: CTO_0828.
  UDP-N-acetylmuramoyl-L-alanyl-gamma-D-glutamyl-L-lysine <=> UDPMurNAc(oyl-L-Ala-D-gamma-Glu-L-Lys-D-Ala-D-Ala). ATP + UDP-N-acetylmuramoyl-L-alanyl-gamma-D-glutamyl-L-lysine + D-Alanyl-D-alanine <=> ADP + Orthophosphate + UDPMurNAc(oyl-L-Ala-D-gamma-Glu-L-Lys-D-Ala-D-Ala) (R04573, EC 6.3.2.10). Catalysed by UDP-N-acetylmuramoyl-tripeptide--D-alanyl-D-alanine ligase: CTO_0826.
  UDPMurNAc(oyl-L-Ala-D-gamma-Glu-L-Lys-D-Ala-D-Ala) <=> MurAc(oyl-L-Ala-D-gamma-Glu-L-Lys-D-Ala-D-Ala)-diphospho-undecaprenol. UDPMurNAc(oyl-L-Ala-D-gamma-Glu-L-Lys-D-Ala-D-Ala) + di-trans,poly-cis-Undecaprenyl phosphate <=> UMP + MurAc(oyl-L-Ala-D-gamma-Glu-L-Lys-D-Ala-D-Ala)-diphospho-undecaprenol (R05629, EC 2.7.8.13). Catalysed by phospho-N-acetylmuramoyl-pentapeptide-transferase: CTO_0827.
  MurAc(oyl-L-Ala-D-gamma-Glu-L-Lys-D-Ala-D-Ala)-diphospho-undecaprenol <=> Undecaprenyl-diphospho-N-acetylmuramoyl-(N-acetylglucosamine)-L-alanyl-gamma-D-glutamyl-L-lysyl-D-alanyl-D-alanine. MurAc(oyl-L-Ala-D-gamma-Glu-L-Lys-D-Ala-D-Ala)-diphospho-undecaprenol + UDP-N-acetyl-alpha-D-glucosamine <=> Undecaprenyl-diphospho-N-acetylmuramoyl-(N-acetylglucosamine)-L-alanyl-gamma-D-glutamyl-L-lysyl-D-alanyl-D-alanine + UDP (R05662, EC 2.4.1.227). Catalysed by UDP-N-acetylglucosamine--N-acetylmuramyl-(pentapeptide) pyrophosphoryl-undecaprenol N-acetylglucosamine transferase: CTO_0831.
  XTP <=> Xanthosine 5'-phosphate. XTP + H2O <=> Xanthosine 5'-phosphate + Diphosphate (R02720, EC 3.6.1.66). Catalysed by XTP/dITP diphosphohydrolase: CTO_0658.
  UDP-N-acetylmuramoyl-L-alanine <=> UDP-N-acetylmuramate. ATP + UDP-N-acetylmuramate + L-Alanine <=> ADP + Orthophosphate + UDP-N-acetylmuramoyl-L-alanine (R03193, EC 6.3.2.8). Catalysed by UDP-N-acetylmuramate--alanine ligase: CTO_0832.
  3'-AMP <=> Adenosine. 3'-AMP + H2O <=> Adenosine + Orthophosphate (R01562, EC 3.1.3.6). Catalysed by 5'/3'-nucleotidase: CTO_0238.
  3'-UMP <=> Uridine. 3'-UMP + H2O <=> Uridine + Orthophosphate (R01877, EC 3.1.3.6). Catalysed by 5'/3'-nucleotidase: CTO_0238.
  L-Selenocysteine <=> L-Alanine + Hydrogen selenide. L-Selenocysteine + Reduced acceptor <=> Hydrogen selenide + L-Alanine + Acceptor (R03599, EC 4.4.1.16). Catalysed by cysteine desulfurase / selenocysteine lyase: CTO_0748.
  Glutaminyl-tRNA <=> L-Glutamyl-tRNA(Gln). Glutaminyl-tRNA + L-Glutamate + Orthophosphate + ADP <=> L-Glutamyl-tRNA(Gln) + L-Glutamine + ATP + H2O (R03905, EC 6.3.5.7). Catalysed by aspartyl-tRNA(Asn)/glutamyl-tRNA(Gln) amidotransferase subunit A: CTO_0004; aspartyl-tRNA(Asn)/glutamyl-tRNA(Gln) amidotransferase subunit B: CTO_0005; aspartyl-tRNA(Asn)/glutamyl-tRNA(Gln) amidotransferase subunit C: CTO_0003.
  3'-CMP <=> Cytidine. 3'-CMP + H2O <=> Cytidine + Orthophosphate (R02370, EC 3.1.3.6). Catalysed by 5'/3'-nucleotidase: CTO_0238.
  L-Selenomethionine <=> Selenomethionyl-tRNA(Met). ATP + L-Selenomethionine + tRNA(Met) <=> AMP + Diphosphate + Selenomethionyl-tRNA(Met) (R04773, EC 6.1.1.10). Catalysed by methionyl-tRNA synthetase: CTO_0034.
  Guanosine 3'-phosphate <=> Guanosine. Guanosine 3'-phosphate + H2O <=> Guanosine + Orthophosphate (R02148, EC 3.1.3.6). Catalysed by 5'/3'-nucleotidase: CTO_0238.
  (R)-Lipoate <=> Lipoyl-AMP. ATP + (R)-Lipoate <=> Diphosphate + Lipoyl-AMP (R07770, EC 6.3.1.20). Catalysed by lipoate---protein ligase: CTO_0307, CTO_0547.
  (R)-Lipoate <=> Enzyme N6-(lipoyl)lysine. ATP + (R)-Lipoate + [Lipoyl-carrier protein]-L-lysine <=> Protein N6-(lipoyl)lysine + AMP + Diphosphate (R11143, EC 6.3.1.20). Catalysed by lipoate---protein ligase: CTO_0307, CTO_0547.
  H. pylori KDO2-lipid IVA <=> Stearoyl-KDO2-lipid IVA. Octadecanoyl-[acyl-carrier protein] + H. pylori KDO2-lipid IVA <=> Stearoyl-KDO2-lipid IVA + Acyl-carrier protein (R12193, EC 2.3.1.-). Catalysed by Kdo2-lipid IVA lauroyltransferase/acyltransferase: CTO_0011.
  Acyl-[acyl-carrier protein] <=> Acyl phosphate. Acyl-[acyl-carrier protein] + Orthophosphate <=> Acyl phosphate + Acyl-carrier protein (R12240, EC 2.3.1.274). Catalysed by phosphate acyltransferase: CTO_0883.
  (R)-Lipoate <=> Lipoylprotein. ATP + (R)-Lipoate + Glycine cleavage system H <=> Lipoylprotein + AMP + Diphosphate (R12433, EC 6.3.1.20). Catalysed by lipoate---protein ligase: CTO_0307, CTO_0547.
  Dihydrolipoate <=> Dihydrolipoyl-AMP. ATP + Dihydrolipoate <=> Dihydrolipoyl-AMP + Diphosphate (R12434). Catalysed by lipoate---protein ligase: CTO_0307, CTO_0547.
  Acyl-[acyl-carrier protein] + Malonyl-[acyl-carrier protein] <=> 3-Oxoacyl-[acyl-carrier protein] + CO2 + Acyl-carrier protein (R02768, EC 2.3.1.179). Catalysed by 3-oxoacyl-[acyl-carrier-protein] synthase II: CTO_0840.

Other genes on the map:
  CTO_0330: V-type ATP synthase alpha chain [K02117; EC 7.1.2.2, 7.2.2.1]
  CTO_0329: V-type sodium ATP synthase subunit B [K02118]
  CTO_0328: V-type ATP synthase subunit D [K02120]
  CTO_0332: V-type ATP synthase subunit E [K02121]
  CTO_0327: V-type sodium ATP synthase subunit I [K02123]
  CTO_0326: V-type sodium ATP synthase subunit K [K02124]
  CTO_0292: Penicillin-binding protein [K03587; EC 3.4.16.4]
  CTO_0601: D-alanyl-D-alanine carboxypeptidase [K07258; EC 3.4.16.4]

Modules complete in this genome:
  Shikimate pathway, phosphoenolpyruvate + erythrose-4P => chorismate (M00022)
  Pyrimidine ribonucleotide biosynthesis, UMP => UDP/UTP,CDP/CTP (M00052)
  Deoxyribonucleotide biosynthesis, ADP/GDP/CDP/UDP => dATP/dGTP/dCTP/dUTP (M00053)
  Citrate cycle, second carbon oxidation, 2-oxoglutarate => oxaloacetate (M00011)
  Glycolysis, core module involving three-carbon compounds (M00002)
  Pentose phosphate pathway (Pentose phosphate cycle) (M00004)
  Pentose phosphate pathway, oxidative phase, glucose-6P => ribulose-5P (M00006)
  Pentose phosphate pathway, non-oxidative phase, fructose-6P => ribose-5P (M00007)
  Heme biosynthesis, plants and bacteria, glutamate => heme (M00121)
  Fatty acid biosynthesis, initiation (M00082)
  Fatty acid biosynthesis, elongation (M00083)
  Pyruvate oxidation, pyruvate => acetyl-CoA (M00307)
  Phosphatidylethanolamine (PE) biosynthesis, PA => PS => PE (M00093)
  Tetrahydrofolate biosynthesis, mediated by ribA and trpF, GTP => THF (M00840)
  Glycogen biosynthesis, glucose-1P => glycogen/starch (M00854)
  UDP-GlcNAc biosynthesis, prokaryotes, Fru-6P => UDP-GlcNAc (M00909)
  UDP-MurNAc biosynthesis, Fru-6P => UDP-MurNAc (M00995)

Related pathways:
  Glycolysis / Gluconeogenesis; Citrate cycle (TCA cycle); Pentose phosphate pathway; Fructose and mannose metabolism; Fatty acid biosynthesis; Ubiquinone and other terpenoid-quinone biosynthesis; Oxidative phosphorylation; Purine metabolism; Pyrimidine metabolism; Alanine, aspartate and glutamate metabolism; Glycine, serine and threonine metabolism; Monobactam biosynthesis; Cysteine and methionine metabolism; Valine, leucine and isoleucine degradation; Lysine biosynthesis; Lysine degradation; Arginine and proline metabolism; Phenylalanine, tyrosine and tryptophan biosynthesis; Selenocompound metabolism; D-Amino acid metabolism; Glutathione metabolism; Starch and sucrose metabolism; Amino sugar and nucleotide sugar metabolism; Lipopolysaccharide biosynthesis; O-Antigen nucleotide sugar biosynthesis; Peptidoglycan biosynthesis; Glycerolipid metabolism; Glycerophospholipid metabolism; Pyruvate metabolism; Glyoxylate and dicarboxylate metabolism; Propanoate metabolism; One carbon pool by folate; Methane metabolism; Carbon fixation by Calvin cycle; Other carbon fixation pathways; Thiamine metabolism; Riboflavin metabolism; Nicotinate and nicotinamide metabolism; Pantothenate and CoA biosynthesis; Biotin metabolism; Lipoic acid metabolism; Folate biosynthesis; Porphyrin metabolism; Terpenoid backbone biosynthesis; Sulfur metabolism
